AGORA2 Streptococcus agalactiae BSU447: Methionine and cysteine metabolism
Organism: Streptococcus agalactiae BSU447
23 reactions and 30 genes.

1. homoserine O-trans-acetylase, EC 2.3.1.31
   Acetyl-CoA + L-homoserine ⇌ O-Acetyl-L-homoserine + Coenzyme A  (cytosol)

2. O-Acetyl-L-homoserine acetate-lyase, EC 2.5.1.49
   O-Acetyl-L-homoserine + Reduced thioredoxin + thiosulfate(2-) ⇌ Acetate + proton + L-homocysteine + Sulfite + Oxidized thioredoxin  (cytosol)

3. cysteine synthase (Thiosulfate), EC 2.5.1.47
   O-Acetyl-L-serine + Reduced thioredoxin + thiosulfate(2-) ⇌ Acetate + L-cysteine + proton + Sulfite + Oxidized thioredoxin  (cytosol)
   Genes: SAG0096_RS116190

4. Cysteine Desulfhydrase, EC 4.4.1.1
   L-cysteine + Water → Hydrogen sulfide + Ammonium + Pyruvate  (cytosol)
   Genes: WP_000568323.1 or SAG0096_RS120545

5. cysteine synthase, EC 2.5.1.47
   O-Acetyl-L-serine + Hydrogen sulfide → Acetate + L-cysteine + proton  (cytosol)
   Genes: 1105280.3.1120_5.peg

6. 3-sulfolactate bisulfite-lyase
   3-Sulfolactate ⇌ proton + Pyruvate + Sulfite  (cytosol)
   Genes: gloA [WP_001116199.1] or SAG0096_RS115015

7. 3-Mercaptopyruvate:Cyanide Sulfurtransferase, EC 2.8.1.2
   3-mercaptopyruvate + Sulfite → Pyruvate + thiosulfate(2-)  (cytosol)
   Genes: SAG0096_RS121400 or WP_000009961.1

8. L-methionine-S-oxide reductase, reversible, EC 1.8.4.13, 1.8.4.14
   L-Methionine Sulfoxide + Reduced thioredoxin ⇌ Water + L-methionine + Oxidized thioredoxin  (cytosol)
   Genes: SAG0096_RS114890

9. Methionine Adenosyltransferase, EC 2.5.1.6
   ATP + Water + L-methionine → S-Adenosyl-L-methionine + hydrogenphosphate + Diphosphate  (cytosol)
   Genes: SAG0096_RS119135 or SAG0096_RS112435

10. Methyltransferase, EC 2.1.1.-
   5 Methyltetrahydropteroyltri L glutamate + S-Adenosyl-L-homocysteine + proton ⇌ S-Adenosyl-L-methionine + Tetrahydropteroyltri L glutamate  (cytosol)
   Genes: SAG0096_RS114770 or WP_000241563.1

11. S-adenosyl-L-methionine:S-adenosyl-L-methionine 3-amino-3-carboxypropyltransferase
   3 S-Adenosyl-L-methionine ⇌ 3 5-Methylthioadenosine + 4 proton + Nicotianamine  (cytosol)
   Genes: SAG0096_RS116190

12. homocysteine S-methyltransferase, EC 2.1.1.10
   S-Adenosyl-L-methionine + L-homocysteine → S-Adenosyl-L-homocysteine + proton + L-methionine  (cytosol)
   Genes: 1105280.3.1189.peg or 1105280.3.1190.peg

13. Adenosylhomocysteinase, EC 3.3.1.1
   S-Adenosyl-L-homocysteine + Water ⇌ Adenosine + L-homocysteine  (cytosol)
   Genes: WP_000128173.1 or SAG0096_RS118225 or WP_000158740.1

14. Cystathionine Beta-Synthase, EC 4.2.1.22
   L-homocysteine + L-serine → L-cystathionine + Water  (cytosol)
   Genes: 1105280.3.1120_5.peg

15. cystathionine b-lyase, EC 4.4.1.8
   L-cystathionine + Water → L-homocysteine + Ammonium + Pyruvate  (cytosol)
   Genes: 1105280.3.234_18.peg

16. 5-MethyltetrahydrofolateL-homocysteine S-methyltransferase, EC 2.1.1.13
   5-Methyltetrahydrofolate + L-homocysteine ⇌ proton + L-methionine + 5,6,7,8-Tetrahydrofolate  (cytosol)

17. 5 methyltetrahydropteroyltriglutamate homocysteine S methyltransferase, EC 2.1.1.14
   5 Methyltetrahydropteroyltri L glutamate + L-homocysteine → L-methionine + Tetrahydropteroyltri L glutamate  (cytosol)
   Genes: 1105280.3.1412_18.peg

18. S-adenosylhomocysteine nucleosidase reversible, EC 3.2.2.9
   S-Adenosyl-L-homocysteine + Water ⇌ Adenine + S-Ribosyl-L-homocysteine  (cytosol)
   Genes: SAG0096_RS119440 and SAG0096_RS119440

19. S-ribosylhomocysteine cleavage enzyme, EC 4.4.1.21
   S-Ribosyl-L-homocysteine → 4,5-dihydroxy-2,3-pentanedione + L-homocysteine  (cytosol)
   Genes: SAG0096_RS116330 or WP_000159885.1

20. 3-Mercaptolactate:NAD+ Oxidoreductase, EC 1.1.1.27
   3-Mercaptolactate + Nicotinamide adenine dinucleotide ⇌ proton + 3-mercaptopyruvate + Nicotinamide adenine dinucleotide - reduced  (cytosol)
   Genes: QOR44_RS04470 [WP_000127487.1] or SAG0096_RS111780 or WP_000197059.1 or SAG0096_RS113950

21. 3-Mercaptopyruvate Sulfurtransferase, EC 2.8.1.2
   hydrogen cyanide + 3-mercaptopyruvate → proton + Pyruvate + thiocyanate  (cytosol)
   Genes: SAG0096_RS121400 or WP_000009961.1

22. Serine acetyltransferase (EC 2.3.1.30)
   Acetyl-CoA + L-serine → O-Acetyl-L-serine + Coenzyme A  (cytosol)
   Genes: 1105280.3.1716_1.peg

23. L-Serine Ammonia-Lyase Ec:4.3.1.17
   L-serine → Ammonium + Pyruvate  (cytosol)
   Genes: SAG0096_RS119980 and SAG0096_RS119985